One subsystem of Path2Models BMID000000141876, a genome-scale metabolic model of Mycoplasma agalactiae (strain PG2): 2 reactions and 3 genes.
The model assigns no subsystems; reactions are grouped by the KEGG pathway of their KEGG reaction, so a group may be only a fragment of its pathway. Arrows are two-way because the pipeline did not curate directions.

1. Phenylethylalcohol:NAD+ oxidoreductase, EC 1.1.1.1, 1.1.1.90
   H(+) + NADH(2-) + phenylacetaldehyde ⇌ 2-phenylethanol + NAD(+)  (intracellular)
   Genes: MetaCyc_GC0J_288_MONOMER or MetaCyc_GC0J_451_MONOMER or MetaCyc_GC0J_456_MONOMER

2. acetaldehyde:NAD+ oxidoreductase (CoA-acetylating), EC 1.2.1.10
   H(+) + NADH(2-) + acetyl-CoA(4-) ⇌ CoA + acetaldehyde + NAD(+)  (intracellular)

Subsystem: Phenylalanine metabolism